A KEGG organism pathway
Organism: Chlamydia trachomatis B/TZ1A828/OT (Prokaryotes > Bacteria > Chlamydiota > Chlamydia)
The steps and any description are KEGG's general ones. This genome's genes are matched to them by orthology.

## Genes
* mraY (CTB_7621): phospho-N-acetylmuramoyl-pentapeptide-transfera se [K01000; EC 2.7.8.13]
* murC (CTB_7671): UDP-N-acetylmuramate--alanine ligase [K01921; EC 6.3.2.4]
* murF (CTB_7611): UDP-N-acetylmuramoyl-tripeptide--D-alanyl-D-ala nine ligase [K01929; EC 6.3.2.10]
* murG (CTB_7661): UDP-N-acetylglucosamine--N-acetylmuramyl-(penta peptide) pyrophosphoryl-undecaprenol N-acetylglucosamine transferase [K02563; EC 2.4.1.227]

This pathway is Vancomycin resistance - Chlamydia trachomatis B/TZ1A828/OT.
KEGG pathway ctz01502
Class: Human Diseases > Drug resistance: antimicrobial
